1496.3080.PATRIC.KEGGprot.bhi (csbl/cdifficile_diet_interactions): Sulfur metabolism
Organism: an organism or community that the file does not name
5 reactions and 6 genes.
The model file names no subsystems; reactions are grouped by the subsystem or pathway that their identifiers have in BiGG, VMH, KEGG or MetaCyc, so a group may be only a fragment of its pathway.
Gene identifiers with a prefix, such as vfi:VF_A0081, appear to be sequence matches in KEGG and can belong to other species.

- Methyl sulfide + H2O + mql7 ⇌ DMSO + Menaquinol in the cytosol. dimethyl sulfide:menaquinone oxidoreductase (EC 1.8.5.3), encoded by vfi:VF_A0081.
- HCN + H2S2O3 ⇌ Thiocyanate + H+ + Sulfite in the cytosol. thiosulfate:cyanide sulfurtranserase (EC 2.8.1.1), encoded by cdf:CD630_15350.
- Alkanesulfonate + O2 + FMNH2 ⇌ H2O + FMN + Sulfite + RCHO in the cytosol. alkanesulfonate, reduced-FMN:oxygen oxidoreductase (EC 1.14.14.5), encoded by pam:PANA_1376.
- 3-phosphoadenylylsulfate + trdrd ⇌ Adenosine 3-5-bisphosphate + H+ + Sulfite + trdox in the cytosol. Phosphoadenylyl-Sulfate Reductase (Thioredoxin) (EC 1.8.4.8), encoded by mif:Metin_0436.
- H2O + 3-phosphoadenylylsulfate → Phosphate + APS in the cytosol. 3'-Phospho-5'-Adenylyl Sulfate 3'-Phosphohydrolase (EC 3.1.3.7), encoded by pdf:CD630DERM_13110 or oho:Oweho_1258.